Metabolic pathways - Streptococcus suis YB51 (serotype 3) (part 1 of 4)
KEGG pathway ssuy01100
Organism: Streptococcus suis YB51 (serotype 3) (Prokaryotes > Bacteria > Bacilli > Streptococcus)
The steps and any description are KEGG's general ones. This genome's genes are matched to them by orthology.
Class: Pathway map

Fatty acid biosynthesis, elongation (module M00083, complete in this genome):
Step 1: Acetyl-[acyl-carrier protein] + Malonyl-[acyl-carrier protein] <=> Acetoacetyl-[acp]. Acetyl-[acyl-carrier protein] + Malonyl-[acyl-carrier protein] <=> Acetoacetyl-[acp] + CO2 + Acyl-carrier protein (R04355, EC 2.3.1.179). Catalysed by 3-oxoacyl-[acyl-carrier-protein] synthase II: YB51_8090.
Step 2: Acetoacetyl-[acp] <=> (3R)-3-Hydroxybutanoyl-[acyl-carrier protein]. (3R)-3-Hydroxybutanoyl-[acyl-carrier protein] + NADP+ <=> Acetoacetyl-[acp] + NADPH + H+ (R04533, EC 1.1.1.100). Catalysed by 3-oxoacyl-[acyl-carrier protein] reductase: YB51_7045, YB51_8095.
Step 3: (3R)-3-Hydroxybutanoyl-[acyl-carrier protein] <=> But-2-enoyl-[acyl-carrier protein]. (3R)-3-Hydroxybutanoyl-[acyl-carrier protein] <=> But-2-enoyl-[acyl-carrier protein] + H2O (R04428, EC 4.2.1.59). Catalysed by 3-hydroxyacyl-[acyl-carrier-protein] dehydratase: YB51_8080.
Step 4: But-2-enoyl-[acyl-carrier protein] <=> Butyryl-[acp]. Butyryl-[acp] + NAD+ <=> But-2-enoyl-[acyl-carrier protein] + NADH + H+ (R04429, EC 1.3.1.9). Catalysed by enoyl-[acyl-carrier protein] reductase II: YB51_8105.
Step 5: Butyryl-[acp] + Malonyl-[acyl-carrier protein] <=> 3-Oxohexanoyl-[acp]. Butyryl-[acp] + Malonyl-[acyl-carrier protein] <=> 3-Oxohexanoyl-[acp] + CO2 + Acyl-carrier protein (R04952, EC 2.3.1.179). Catalysed by 3-oxoacyl-[acyl-carrier-protein] synthase II: YB51_8090.
Step 6: 3-Oxohexanoyl-[acp] <=> (3R)-3-Hydroxyhexanoyl-[acyl-carrier protein]. (3R)-3-Hydroxyhexanoyl-[acyl-carrier protein] + NADP+ <=> 3-Oxohexanoyl-[acp] + NADPH + H+ (R04953, EC 1.1.1.100). Catalysed by 3-oxoacyl-[acyl-carrier protein] reductase: YB51_7045, YB51_8095.
Step 7: (3R)-3-Hydroxyhexanoyl-[acyl-carrier protein] <=> trans-Hex-2-enoyl-[acp]. (3R)-3-Hydroxyhexanoyl-[acyl-carrier protein] <=> trans-Hex-2-enoyl-[acp] + H2O (R04954, EC 4.2.1.59). Catalysed by 3-hydroxyacyl-[acyl-carrier-protein] dehydratase: YB51_8080.
Step 8: trans-Hex-2-enoyl-[acp] <=> Hexanoyl-[acp]. Hexanoyl-[acp] + NAD+ <=> trans-Hex-2-enoyl-[acp] + NADH + H+ (R04955, EC 1.3.1.9). Catalysed by enoyl-[acyl-carrier protein] reductase II: YB51_8105.
Step 9: Hexanoyl-[acp] + Malonyl-[acyl-carrier protein] <=> 3-Oxooctanoyl-[acp]. Hexanoyl-[acp] + Malonyl-[acyl-carrier protein] <=> 3-Oxooctanoyl-[acp] + CO2 + Acyl-carrier protein (R04957, EC 2.3.1.179). Catalysed by 3-oxoacyl-[acyl-carrier-protein] synthase II: YB51_8090.
Step 10: 3-Oxooctanoyl-[acp] <=> (3R)-3-Hydroxyoctanoyl-[acyl-carrier protein]. (3R)-3-Hydroxyoctanoyl-[acyl-carrier protein] + NADP+ <=> 3-Oxooctanoyl-[acp] + NADPH + H+ (R04536, EC 1.1.1.100). Catalysed by 3-oxoacyl-[acyl-carrier protein] reductase: YB51_7045, YB51_8095.
Step 11: (3R)-3-Hydroxyoctanoyl-[acyl-carrier protein] <=> trans-Oct-2-enoyl-[acp]. (3R)-3-Hydroxyoctanoyl-[acyl-carrier protein] <=> trans-Oct-2-enoyl-[acp] + H2O (R04537, EC 4.2.1.59). Catalysed by 3-hydroxyacyl-[acyl-carrier-protein] dehydratase: YB51_8080.
Step 12: trans-Oct-2-enoyl-[acp] <=> Octanoyl-[acp]. Octanoyl-[acp] + NAD+ <=> trans-Oct-2-enoyl-[acp] + NADH + H+ (R04958, EC 1.3.1.9). Catalysed by enoyl-[acyl-carrier protein] reductase II: YB51_8105.
Step 13: Octanoyl-[acp] + Malonyl-[acyl-carrier protein] <=> 3-Oxodecanoyl-[acp]. Octanoyl-[acp] + Malonyl-[acyl-carrier protein] <=> 3-Oxodecanoyl-[acp] + CO2 + Acyl-carrier protein (R04960, EC 2.3.1.179). Catalysed by 3-oxoacyl-[acyl-carrier-protein] synthase II: YB51_8090.
Step 14: 3-Oxodecanoyl-[acp] <=> (3R)-3-Hydroxydecanoyl-[acyl-carrier protein]. (3R)-3-Hydroxydecanoyl-[acyl-carrier protein] + NADP+ <=> 3-Oxodecanoyl-[acp] + NADPH (R04534, EC 1.1.1.100). Catalysed by 3-oxoacyl-[acyl-carrier protein] reductase: YB51_7045, YB51_8095.
Step 15: (3R)-3-Hydroxydecanoyl-[acyl-carrier protein] <=> trans-Dec-2-enoyl-[acp]. (3R)-3-Hydroxydecanoyl-[acyl-carrier protein] <=> trans-Dec-2-enoyl-[acp] + H2O (R04535, EC 4.2.1.59). Catalysed by 3-hydroxyacyl-[acyl-carrier-protein] dehydratase: YB51_8080.
Step 16: trans-Dec-2-enoyl-[acp] <=> Decanoyl-[acp]. Decanoyl-[acp] + NAD+ <=> trans-Dec-2-enoyl-[acp] + NADH + H+ (R04961, EC 1.3.1.9). Catalysed by enoyl-[acyl-carrier protein] reductase II: YB51_8105.
Step 17: Decanoyl-[acp] + Malonyl-[acyl-carrier protein] <=> 3-Oxododecanoyl-[acp]. Decanoyl-[acp] + Malonyl-[acyl-carrier protein] <=> 3-Oxododecanoyl-[acp] + CO2 + Acyl-carrier protein (R04963, EC 2.3.1.179). Catalysed by 3-oxoacyl-[acyl-carrier-protein] synthase II: YB51_8090.
Step 18: 3-Oxododecanoyl-[acp] <=> (3R)-3-Hydroxydodecanoyl-[acyl-carrier protein]. (3R)-3-Hydroxydodecanoyl-[acyl-carrier protein] + NADP+ <=> 3-Oxododecanoyl-[acp] + NADPH + H+ (R04964, EC 1.1.1.100). Catalysed by 3-oxoacyl-[acyl-carrier protein] reductase: YB51_7045, YB51_8095.
Step 19: (3R)-3-Hydroxydodecanoyl-[acyl-carrier protein] <=> trans-Dodec-2-enoyl-[acp]. (3R)-3-Hydroxydodecanoyl-[acyl-carrier protein] <=> trans-Dodec-2-enoyl-[acp] + H2O (R04965, EC 4.2.1.59). Catalysed by 3-hydroxyacyl-[acyl-carrier-protein] dehydratase: YB51_8080.
Step 20: trans-Dodec-2-enoyl-[acp] <=> Dodecanoyl-[acyl-carrier protein]. Dodecanoyl-[acyl-carrier protein] + NAD+ <=> trans-Dodec-2-enoyl-[acp] + NADH + H+ (R04724, EC 1.3.1.9). Catalysed by enoyl-[acyl-carrier protein] reductase II: YB51_8105.
Step 21: Dodecanoyl-[acyl-carrier protein] + Malonyl-[acyl-carrier protein] <=> 3-Oxotetradecanoyl-[acp]. Dodecanoyl-[acyl-carrier protein] + Malonyl-[acyl-carrier protein] <=> 3-Oxotetradecanoyl-[acp] + CO2 + Acyl-carrier protein (R04726, EC 2.3.1.179). Catalysed by 3-oxoacyl-[acyl-carrier-protein] synthase II: YB51_8090.
Step 22: 3-Oxotetradecanoyl-[acp] <=> (3R)-3-Hydroxytetradecanoyl-[acyl-carrier protein]. (3R)-3-Hydroxytetradecanoyl-[acyl-carrier protein] + NADP+ <=> 3-Oxotetradecanoyl-[acp] + NADPH + H+ (R04566, EC 1.1.1.100). Catalysed by 3-oxoacyl-[acyl-carrier protein] reductase: YB51_7045, YB51_8095.
Step 23: (3R)-3-Hydroxytetradecanoyl-[acyl-carrier protein] <=> trans-Tetradec-2-enoyl-[acp]. (3R)-3-Hydroxytetradecanoyl-[acyl-carrier protein] <=> trans-Tetradec-2-enoyl-[acp] + H2O (R04568, EC 4.2.1.59). Catalysed by 3-hydroxyacyl-[acyl-carrier-protein] dehydratase: YB51_8080.
Step 24: trans-Tetradec-2-enoyl-[acp] <=> Tetradecanoyl-[acp]. Tetradecanoyl-[acp] + NAD+ <=> trans-Tetradec-2-enoyl-[acp] + NADH + H+ (R04966, EC 1.3.1.9). Catalysed by enoyl-[acyl-carrier protein] reductase II: YB51_8105.
Step 25: Tetradecanoyl-[acp] + Malonyl-[acyl-carrier protein] <=> 3-Oxohexadecanoyl-[acp]. Tetradecanoyl-[acp] + Malonyl-[acyl-carrier protein] <=> 3-Oxohexadecanoyl-[acp] + CO2 + Acyl-carrier protein (R04968, EC 2.3.1.179). Catalysed by 3-oxoacyl-[acyl-carrier-protein] synthase II: YB51_8090.
Step 26: 3-Oxohexadecanoyl-[acp] <=> (3R)-3-Hydroxypalmitoyl-[acyl-carrier protein]. (3R)-3-Hydroxypalmitoyl-[acyl-carrier protein] + NADP+ <=> 3-Oxohexadecanoyl-[acp] + NADPH + H+ (R04543, EC 1.1.1.100). Catalysed by 3-oxoacyl-[acyl-carrier protein] reductase: YB51_7045, YB51_8095.
Step 27: (3R)-3-Hydroxypalmitoyl-[acyl-carrier protein] <=> trans-Hexadec-2-enoyl-[acp]. (3R)-3-Hydroxypalmitoyl-[acyl-carrier protein] <=> trans-Hexadec-2-enoyl-[acp] + H2O (R04544, EC 4.2.1.59). Catalysed by 3-hydroxyacyl-[acyl-carrier-protein] dehydratase: YB51_8080.
Step 28: trans-Hexadec-2-enoyl-[acp] <=> Hexadecanoyl-[acp]. Hexadecanoyl-[acp] + NAD+ <=> trans-Hexadec-2-enoyl-[acp] + NADH + H+ (R04969, EC 1.3.1.9). Catalysed by enoyl-[acyl-carrier protein] reductase II: YB51_8105.

Pentose phosphate pathway (Pentose phosphate cycle) (module M00004, complete in this genome):
Step 1: beta-D-Glucose 6-phosphate <=> D-Glucono-1,5-lactone 6-phosphate. beta-D-Glucose 6-phosphate + NADP+ <=> D-Glucono-1,5-lactone 6-phosphate + NADPH + H+ (R02736, EC 1.1.1.363, 1.1.1.49). Catalysed by glucose-6-phosphate 1-dehydrogenase: YB51_5925. Alternatively: beta-D-Glucose 6-phosphate + NAD+ <=> D-Glucono-1,5-lactone 6-phosphate + NADH + H+ (R10907, EC 1.1.1.363). Catalysed by glucose-6-phosphate 1-dehydrogenase: YB51_5925.
Step 2: D-Glucono-1,5-lactone 6-phosphate <=> 6-Phospho-D-gluconate. D-Glucono-1,5-lactone 6-phosphate + H2O <=> 6-Phospho-D-gluconate (R02035, EC 3.1.1.31). Catalysed by 6-phosphogluconolactonase: YB51_6685.
Step 3: 6-Phospho-D-gluconate <=> D-Ribulose 5-phosphate. 6-Phospho-D-gluconate + NADP+ <=> D-Ribulose 5-phosphate + CO2 + NADPH + H+ (R01528, EC 1.1.1.44). Catalysed by 6-phosphogluconate dehydrogenase: YB51_7770. Alternatively: 6-Phospho-D-gluconate + NAD+ <=> D-Ribulose 5-phosphate + CO2 + NADH + H+ (R10221, EC 1.1.1.343). Catalysed by 6-phosphogluconate dehydrogenase: YB51_7770.
Step 4: D-Ribulose 5-phosphate <=> D-Xylulose 5-phosphate (R01529, EC 5.1.3.1). Catalysed by ribulose-phosphate 3-epimerase: YB51_9200.
Step 5: From the product of step 3: D-Ribulose 5-phosphate <=> D-Ribose 5-phosphate. D-Ribose 5-phosphate <=> D-Ribulose 5-phosphate (R01056, EC 5.3.1.6). Catalysed by ribose 5-phosphate isomerase A: YB51_6475.
Step 6: D-Ribose 5-phosphate + D-Xylulose 5-phosphate <=> Sedoheptulose 7-phosphate + D-Glyceraldehyde 3-phosphate. Sedoheptulose 7-phosphate + D-Glyceraldehyde 3-phosphate <=> D-Ribose 5-phosphate + D-Xylulose 5-phosphate (R01641, EC 2.2.1.1). Catalysed by transketolase: YB51_0920, YB51_0925, YB51_9430.
Step 7: Sedoheptulose 7-phosphate + D-Glyceraldehyde 3-phosphate <=> D-Erythrose 4-phosphate + D-Fructose 6-phosphate (R08575, EC 2.2.1.2). Catalysed by transaldolase: YB51_4310.
Step 8: D-Erythrose 4-phosphate + D-Xylulose 5-phosphate <=> D-Fructose 6-phosphate + D-Glyceraldehyde 3-phosphate. D-Fructose 6-phosphate + D-Glyceraldehyde 3-phosphate <=> D-Erythrose 4-phosphate + D-Xylulose 5-phosphate (R01067, EC 2.2.1.1). Catalysed by transketolase: YB51_0920, YB51_0925, YB51_9430.
Step 9: D-Fructose 6-phosphate <=> alpha-D-Glucose 6-phosphate. alpha-D-Glucose 6-phosphate <=> D-Fructose 6-phosphate (R13199, EC 5.3.1.9). Catalysed by glucose-6-phosphate isomerase: YB51_9415.
Step 10: alpha-D-Glucose 6-phosphate <=> beta-D-Glucose 6-phosphate (R02739, EC 5.3.1.9). Catalysed by glucose-6-phosphate isomerase: YB51_9415.

Valine/isoleucine biosynthesis, pyruvate => valine / 2-oxobutanoate => isoleucine (module M00019, complete in this genome):
Step 1: Pyruvate <=> (S)-2-Acetolactate. (S)-2-Acetolactate + CO2 <=> 2 Pyruvate (R00226, EC 2.2.1.6). Catalysed by acetolactate synthase I/II/III large subunit: YB51_8570; acetolactate synthase I/III small subunit: YB51_8565.
Step 2: (S)-2-Acetolactate <=> 3-Hydroxy-3-methyl-2-oxobutanoic acid (R05071, EC 1.1.1.86). Catalysed by ketol-acid reductoisomerase: YB51_8560.
Step 3: 3-Hydroxy-3-methyl-2-oxobutanoic acid => (R)-2,3-Dihydroxy-3-methylbutanoate. (R)-2,3-Dihydroxy-3-methylbutanoate + NADP+ <=> 3-Hydroxy-3-methyl-2-oxobutanoic acid + NADPH + H+ (R04440, EC 1.1.1.86). Catalysed by ketol-acid reductoisomerase: YB51_8560.
Alternative to steps 2-3: (S)-2-Acetolactate => (R)-2,3-Dihydroxy-3-methylbutanoate. (R)-2,3-Dihydroxy-3-methylbutanoate + NADP+ <=> (S)-2-Acetolactate + NADPH + H+ (R04439, EC 1.1.1.86). Catalysed by ketol-acid reductoisomerase: YB51_8560.
Step 4: (R)-2,3-Dihydroxy-3-methylbutanoate <=> 3-Methyl-2-oxobutanoic acid. (R)-2,3-Dihydroxy-3-methylbutanoate <=> 3-Methyl-2-oxobutanoic acid + H2O (R04441, EC 4.2.1.9). Catalysed by dihydroxy-acid dehydratase: YB51_8595.
Step 5: 3-Methyl-2-oxobutanoic acid <=> L-Valine. L-Valine + 2-Oxoglutarate <=> 3-Methyl-2-oxobutanoic acid + L-Glutamate (R01214, EC 2.6.1.42). Catalysed by branched-chain amino acid aminotransferase: YB51_4480.
Step 6: New starting compound: 2-Oxobutanoate <=> (S)-2-Aceto-2-hydroxybutanoate. Pyruvate + 2-Oxobutanoate <=> (S)-2-Aceto-2-hydroxybutanoate + CO2 (R08648, EC 2.2.1.6). Catalysed by acetolactate synthase I/II/III large subunit: YB51_8570; acetolactate synthase I/III small subunit: YB51_8565.
Step 7: (S)-2-Aceto-2-hydroxybutanoate <=> (R)-3-Hydroxy-3-methyl-2-oxopentanoate (R05069, EC 1.1.1.86). Catalysed by ketol-acid reductoisomerase: YB51_8560.
Step 8: (R)-3-Hydroxy-3-methyl-2-oxopentanoate => (R)-2,3-Dihydroxy-3-methylpentanoate. (R)-2,3-Dihydroxy-3-methylpentanoate + NADP+ <=> (R)-3-Hydroxy-3-methyl-2-oxopentanoate + NADPH + H+ (R05068, EC 1.1.1.86). Catalysed by ketol-acid reductoisomerase: YB51_8560.
Step 9: (R)-2,3-Dihydroxy-3-methylpentanoate <=> (S)-3-Methyl-2-oxopentanoic acid. (R)-2,3-Dihydroxy-3-methylpentanoate <=> (S)-3-Methyl-2-oxopentanoic acid + H2O (R05070, EC 4.2.1.9). Catalysed by dihydroxy-acid dehydratase: YB51_8595.
Step 10: (S)-3-Methyl-2-oxopentanoic acid <=> L-Isoleucine. L-Isoleucine + 2-Oxoglutarate <=> (S)-3-Methyl-2-oxopentanoic acid + L-Glutamate (R02199, EC 2.6.1.42). Catalysed by branched-chain amino acid aminotransferase: YB51_4480.

De novo purine biosynthesis, PRPP + glutamine => IMP (module M00048, complete in this genome):
Step 1: 5-Phospho-alpha-D-ribose 1-diphosphate + L-Glutamine <=> 5-Phosphoribosylamine. 5-Phosphoribosylamine + Diphosphate + L-Glutamate <=> L-Glutamine + 5-Phospho-alpha-D-ribose 1-diphosphate + H2O (R01072, EC 2.4.2.14). Catalysed by amidophosphoribosyltransferase: YB51_0150.
Step 2: 5-Phosphoribosylamine <=> 5'-Phosphoribosylglycinamide. ATP + 5-Phosphoribosylamine + Glycine <=> ADP + Orthophosphate + 5'-Phosphoribosylglycinamide (R04144, EC 6.3.4.13). Catalysed by phosphoribosylamine---glycine ligase: YB51_0190.
Step 3: 5'-Phosphoribosylglycinamide <=> 5'-Phosphoribosyl-N-formylglycinamide. 10-Formyltetrahydrofolate + 5'-Phosphoribosylglycinamide <=> Tetrahydrofolate + 5'-Phosphoribosyl-N-formylglycinamide (R04325, EC 2.1.2.2). Catalysed by phosphoribosylglycinamide formyltransferase 1: YB51_0160.
Step 4: 5'-Phosphoribosyl-N-formylglycinamide <=> 2-(Formamido)-N1-(5'-phosphoribosyl)acetamidine. ATP + 5'-Phosphoribosyl-N-formylglycinamide + L-Glutamine + H2O <=> ADP + Orthophosphate + 2-(Formamido)-N1-(5'-phosphoribosyl)acetamidine + L-Glutamate (R04463, EC 6.3.5.3). Catalysed by phosphoribosylformylglycinamidine synthase: YB51_0145.
Step 5: 2-(Formamido)-N1-(5'-phosphoribosyl)acetamidine <=> Aminoimidazole ribotide. ATP + 2-(Formamido)-N1-(5'-phosphoribosyl)acetamidine <=> ADP + Orthophosphate + Aminoimidazole ribotide (R04208, EC 6.3.3.1). Catalysed by phosphoribosylformylglycinamidine cyclo-ligase: YB51_0155.
Step 6: Aminoimidazole ribotide <=> 5-Carboxyamino-1-(5-phospho-D-ribosyl)imidazole. ATP + Aminoimidazole ribotide + HCO3- <=> ADP + Orthophosphate + 5-Carboxyamino-1-(5-phospho-D-ribosyl)imidazole (R07404, EC 6.3.4.18). Catalysed by 5-(carboxyamino)imidazole ribonucleotide synthase: YB51_0200.
Step 7: 5-Carboxyamino-1-(5-phospho-D-ribosyl)imidazole <=> 1-(5-Phospho-D-ribosyl)-5-amino-4-imidazolecarboxylate (R07405, EC 5.4.99.18). Catalysed by 5-(carboxyamino)imidazole ribonucleotide mutase: YB51_0195.
Step 8: 1-(5-Phospho-D-ribosyl)-5-amino-4-imidazolecarboxylate <=> 1-(5'-Phosphoribosyl)-5-amino-4-(N-succinocarboxamide)-imidazole. ATP + 1-(5-Phospho-D-ribosyl)-5-amino-4-imidazolecarboxylate + L-Aspartate <=> ADP + Orthophosphate + 1-(5'-Phosphoribosyl)-5-amino-4-(N-succinocarboxamide)-imidazole (R04591, EC 6.3.2.6). Catalysed by phosphoribosylaminoimidazole-succinocarboxamide synthase: YB51_0140.
Step 9: 1-(5'-Phosphoribosyl)-5-amino-4-(N-succinocarboxamide)-imidazole <=> 1-(5'-Phosphoribosyl)-5-amino-4-imidazolecarboxamide. 1-(5'-Phosphoribosyl)-5-amino-4-(N-succinocarboxamide)-imidazole <=> Fumarate + 1-(5'-Phosphoribosyl)-5-amino-4-imidazolecarboxamide (R04559, EC 4.3.2.2). Catalysed by adenylosuccinate lyase: YB51_0210.
Step 10: 1-(5'-Phosphoribosyl)-5-amino-4-imidazolecarboxamide <=> 1-(5'-Phosphoribosyl)-5-formamido-4-imidazolecarboxamide. 10-Formyltetrahydrofolate + 1-(5'-Phosphoribosyl)-5-amino-4-imidazolecarboxamide <=> Tetrahydrofolate + 1-(5'-Phosphoribosyl)-5-formamido-4-imidazolecarboxamide (R04560, EC 2.1.2.3). Catalysed by phosphoribosylaminoimidazolecarboxamide formyltransferase / IMP cyclohydrolase: YB51_0165.
Step 11: 1-(5'-Phosphoribosyl)-5-formamido-4-imidazolecarboxamide <=> IMP. IMP + H2O <=> 1-(5'-Phosphoribosyl)-5-formamido-4-imidazolecarboxamide (R01127, EC 3.5.4.10). Catalysed by phosphoribosylaminoimidazolecarboxamide formyltransferase / IMP cyclohydrolase: YB51_0165.

Glycolysis (Embden-Meyerhof pathway), glucose => pyruvate (module M00001, complete in this genome):
Step 1: alpha-D-Glucose <=> alpha-D-Glucose 6-phosphate. ATP + alpha-D-Glucose <=> ADP + alpha-D-Glucose 6-phosphate (R01786, EC 2.7.1.2). Catalysed by glucokinase: YB51_4780.
Step 2: alpha-D-Glucose 6-phosphate <=> D-Fructose 6-phosphate. Reaction R13199 (YB51_9415), as in step 9 of module M00004.
Step 3: D-Fructose 6-phosphate <=> D-Fructose 1,6-bisphosphate. ATP + D-Fructose 6-phosphate <=> ADP + D-Fructose 1,6-bisphosphate (R00756, EC 2.7.1.11). Catalysed by 6-phosphofructokinase 1: YB51_6325.
Step 4: D-Fructose 1,6-bisphosphate <=> Glycerone phosphate + D-Glyceraldehyde 3-phosphate (R01068, EC 4.1.2.13). Catalysed by fructose-bisphosphate aldolase, class II: YB51_1695.
Step 5: Glycerone phosphate <=> D-Glyceraldehyde 3-phosphate. D-Glyceraldehyde 3-phosphate <=> Glycerone phosphate (R01015, EC 5.3.1.1). Catalysed by triosephosphate isomerase (TIM): YB51_2775.
Step 6: D-Glyceraldehyde 3-phosphate <=> 3-Phospho-D-glyceroyl phosphate. D-Glyceraldehyde 3-phosphate + Orthophosphate + NAD+ <=> 3-Phospho-D-glyceroyl phosphate + NADH + H+ (R01061, EC 1.2.1.12). Catalysed by glyceraldehyde 3-phosphate dehydrogenase (phosphorylating): YB51_0780.
Step 7: 3-Phospho-D-glyceroyl phosphate <=> 3-Phospho-D-glycerate. ATP + 3-Phospho-D-glycerate <=> ADP + 3-Phospho-D-glyceroyl phosphate (R01512, EC 2.7.2.3). Catalysed by phosphoglycerate kinase: YB51_0790.
Step 8: 3-Phospho-D-glycerate <=> 2-Phospho-D-glycerate. 2-Phospho-D-glycerate <=> 3-Phospho-D-glycerate (R01518, EC 5.4.2.11). Catalysed by 2,3-bisphosphoglycerate-dependent phosphoglycerate mutase: YB51_7320.
Step 9: 2-Phospho-D-glycerate <=> Phosphoenolpyruvate. 2-Phospho-D-glycerate <=> Phosphoenolpyruvate + H2O (R00658, EC 4.2.1.11). Catalysed by enolase 1/2/3: YB51_6710.
Step 10: Phosphoenolpyruvate <=> Pyruvate. ATP + Pyruvate <=> ADP + Phosphoenolpyruvate (R00200, EC 2.7.1.40). Catalysed by pyruvate kinase: YB51_6320.

Methionine biosynthesis, aspartate => homoserine => methionine (module M00017, complete in this genome):
Step 1: L-Aspartate <=> 4-Phospho-L-aspartate. ATP + L-Aspartate <=> ADP + 4-Phospho-L-aspartate (R00480, EC 2.7.2.4). Catalysed by aspartate kinase: YB51_8135.
Step 2: 4-Phospho-L-aspartate <=> L-Aspartate 4-semialdehyde. L-Aspartate 4-semialdehyde + Orthophosphate + NADP+ <=> 4-Phospho-L-aspartate + NADPH + H+ (R02291, EC 1.2.1.11). Catalysed by aspartate-semialdehyde dehydrogenase: YB51_4325.
Step 3: L-Aspartate 4-semialdehyde <=> L-Homoserine. L-Homoserine + NAD+ <=> L-Aspartate 4-semialdehyde + NADH + H+ (R01773, EC 1.1.1.3). Catalysed by homoserine dehydrogenase: YB51_4630. Alternatively: L-Homoserine + NADP+ <=> L-Aspartate 4-semialdehyde + NADPH + H+ (R01775, EC 1.1.1.3). Catalysed by homoserine dehydrogenase: YB51_4630.
Step 4: L-Homoserine <=> O-Succinyl-L-homoserine. Succinyl-CoA + L-Homoserine <=> CoA + O-Succinyl-L-homoserine (R01777, EC 2.3.1.46). Catalysed by homoserine O-succinyltransferase/O-acetyltransferase: YB51_3375.
Step 5: O-Succinyl-L-homoserine <=> L-Cystathionine. O-Succinyl-L-homoserine + L-Cysteine <=> L-Cystathionine + Succinate (R03260, EC 2.5.1.48). Catalysed by cystathionine gamma-synthase: YB51_6910.
Step 6: From the product of step 3: L-Homoserine <=> O-Phospho-L-homoserine. ATP + L-Homoserine <=> ADP + O-Phospho-L-homoserine (R01771, EC 2.7.1.39). Catalysed by homoserine kinase: YB51_4635.
Step 7: O-Phospho-L-homoserine <=> L-Cystathionine. Reaction R13363. No gene is listed for this step.
Step 8: L-Cystathionine <=> L-Homocysteine. L-Cystathionine + H2O <=> L-Homocysteine + Ammonia + Pyruvate (R01286, EC 4.4.1.13). Catalysed by cysteine-S-conjugate beta-lyase: YB51_6905.
Step 9: L-Homocysteine <=> L-Methionine. 5-Methyltetrahydropteroyltri-L-glutamate + L-Homocysteine <=> Tetrahydropteroyltri-L-glutamate + L-Methionine (R04405, EC 2.1.1.14). Catalysed by 5-methyltetrahydropteroyltriglutamate--homocysteine methyltransferase: YB51_7970.

Deoxyribonucleotide biosynthesis, ADP/GDP/CDP/UDP => dATP/dGTP/dCTP/dUTP (module M00053, complete in this genome):
Step 1: ADP <=> dADP. dADP + Thioredoxin disulfide + H2O <=> Thioredoxin + ADP (R02017, EC 1.17.4.1). Catalysed by ribonucleoside-diphosphate reductase alpha chain: YB51_6020; ribonucleoside-diphosphate reductase beta chain: YB51_6025.
Step 2: dADP <=> dATP. ATP + dADP <=> ADP + dATP (R01137, EC 2.7.4.6). Catalysed by nucleoside-diphosphate kinase: YB51_4815.
Step 3: New starting compound: GDP <=> dGDP. dGDP + Thioredoxin disulfide + H2O <=> GDP + Thioredoxin (R02019, EC 1.17.4.1). Catalysed by ribonucleoside-diphosphate reductase alpha chain: YB51_6020; ribonucleoside-diphosphate reductase beta chain: YB51_6025.
Step 4: dGDP <=> dGTP. ATP + dGDP <=> ADP + dGTP (R01857, EC 2.7.4.6). Catalysed by nucleoside-diphosphate kinase: YB51_4815.
Step 5: New starting compound: CDP <=> dCDP. dCDP + Thioredoxin disulfide + H2O <=> Thioredoxin + CDP (R02024, EC 1.17.4.1). Catalysed by ribonucleoside-diphosphate reductase alpha chain: YB51_6020; ribonucleoside-diphosphate reductase beta chain: YB51_6025.
Step 6: dCDP <=> dCTP. ATP + dCDP <=> ADP + dCTP (R02326, EC 2.7.4.6). Catalysed by nucleoside-diphosphate kinase: YB51_4815.
Step 7: New starting compound: UDP <=> dUDP. dUDP + Thioredoxin disulfide + H2O <=> Thioredoxin + UDP (R02018, EC 1.17.4.1). Catalysed by ribonucleoside-diphosphate reductase alpha chain: YB51_6020; ribonucleoside-diphosphate reductase beta chain: YB51_6025.
Step 8: dUDP <=> dUTP. ATP + dUDP <=> ADP + dUTP (R02331, EC 2.7.4.6). Catalysed by nucleoside-diphosphate kinase: YB51_4815.

Citrate cycle, first carbon oxidation, oxaloacetate => 2-oxoglutarate (module M00010, complete in this genome):
Step 1: Oxaloacetate + Acetyl-CoA <=> Citrate. Citrate + CoA <=> Acetyl-CoA + H2O + Oxaloacetate (R00351, EC 2.3.3.1, 2.3.3.5). Catalysed by citrate synthase: YB51_6000.
Step 2: Citrate <=> Isocitrate. Citrate <=> cis-Aconitate + H2O (R01325, EC 4.2.1.3). Catalysed by aconitate hydratase: YB51_6005. Then: Isocitrate <=> cis-Aconitate + H2O (R01900, EC 4.2.1.3). Catalysed by aconitate hydratase: YB51_6005. Alternatively: Citrate <=> Isocitrate (R01324, EC 4.2.1.3). Catalysed by aconitate hydratase: YB51_6005.
Step 3: Isocitrate <=> 2-Oxoglutarate. Isocitrate + NADP+ <=> Oxalosuccinate + NADPH + H+ (R01899, EC 1.1.1.42). Catalysed by isocitrate dehydrogenase: YB51_5995. Then: Oxalosuccinate <=> 2-Oxoglutarate + CO2 (R00268, EC 1.1.1.42). Catalysed by isocitrate dehydrogenase: YB51_5995. Alternatively: Isocitrate + NADP+ <=> 2-Oxoglutarate + CO2 + NADPH + H+ (R00267, EC 1.1.1.42). Catalysed by isocitrate dehydrogenase: YB51_5995.

UDP-MurNAc biosynthesis, Fru-6P => UDP-MurNAc (module M00995, complete in this genome):
Step 1: D-Fructose 6-phosphate <=> D-Glucosamine 6-phosphate. L-Glutamine + D-Fructose 6-phosphate <=> L-Glutamate + D-Glucosamine 6-phosphate (R00768, EC 2.6.1.16). Catalysed by glutamine---fructose-6-phosphate transaminase (isomerizing): YB51_6280.
Step 2: D-Glucosamine 6-phosphate <=> alpha-D-Glucosamine 1-phosphate. alpha-D-Glucosamine 1-phosphate <=> D-Glucosamine 6-phosphate (R02060, EC 5.4.2.10). Catalysed by phosphoglucosamine mutase: YB51_6565.
Step 3: alpha-D-Glucosamine 1-phosphate <=> N-Acetyl-alpha-D-glucosamine 1-phosphate. Acetyl-CoA + alpha-D-Glucosamine 1-phosphate <=> CoA + N-Acetyl-alpha-D-glucosamine 1-phosphate (R05332, EC 2.3.1.157). Catalysed by bifunctional UDP-N-acetylglucosamine pyrophosphorylase / glucosamine-1-phosphate N-acetyltransferase: YB51_7030.
Step 4: N-Acetyl-alpha-D-glucosamine 1-phosphate <=> UDP-N-acetyl-alpha-D-glucosamine. UTP + N-Acetyl-alpha-D-glucosamine 1-phosphate <=> Diphosphate + UDP-N-acetyl-alpha-D-glucosamine (R00416, EC 2.7.7.23). Catalysed by bifunctional UDP-N-acetylglucosamine pyrophosphorylase / glucosamine-1-phosphate N-acetyltransferase: YB51_7030.
Step 5: UDP-N-acetyl-alpha-D-glucosamine <=> UDP-N-acetyl-3-(1-carboxyvinyl)-D-glucosamine. Phosphoenolpyruvate + UDP-N-acetyl-alpha-D-glucosamine <=> UDP-N-acetyl-3-(1-carboxyvinyl)-D-glucosamine + Orthophosphate (R00660, EC 2.5.1.7). Catalysed by UDP-N-acetylglucosamine 1-carboxyvinyltransferase: YB51_5850, YB51_7210.
Step 6: UDP-N-acetyl-3-(1-carboxyvinyl)-D-glucosamine <=> UDP-N-acetylmuramate. UDP-N-acetylmuramate + NAD+ <=> UDP-N-acetyl-3-(1-carboxyvinyl)-D-glucosamine + NADH + H+ (R03191, EC 1.3.1.98). Catalysed by UDP-N-acetylmuramate dehydrogenase: YB51_4650. Alternatively: UDP-N-acetylmuramate + NADP+ <=> UDP-N-acetyl-3-(1-carboxyvinyl)-D-glucosamine + NADPH + H+ (R03192, EC 1.3.1.98). Catalysed by UDP-N-acetylmuramate dehydrogenase: YB51_4650.

Pyrimidine deoxyribonucleotide biosynthesis, UDP => dTTP (module M00938, complete in this genome):
Step 1: UDP <=> dUDP. Reaction R02018 (YB51_6020, YB51_6025), as in step 7 of module M00053.
Step 2: dUDP <=> dUTP. Reaction R02331 (YB51_4815), as in step 8 of module M00053.
Step 3: dUTP <=> dUMP. dUTP + H2O <=> dUMP + Diphosphate (R02100, EC 3.6.1.23). Catalysed by dUTP diphosphatase: YB51_9355.
Step 4: dUMP <=> dTMP. dUMP + 5,10-Methylenetetrahydrofolate <=> Dihydrofolate + dTMP (R02101, EC 2.1.1.45). Catalysed by thymidylate synthase: YB51_4790.
Step 5: dTMP <=> dTDP. ATP + dTMP <=> ADP + dTDP (R02094, EC 2.7.4.9). Catalysed by dTMP kinase: YB51_4070.
Step 6: dTDP <=> dTTP. ATP + dTDP <=> ADP + dTTP (R02093, EC 2.7.4.6). Catalysed by nucleoside-diphosphate kinase: YB51_4815.

Guanine ribonucleotide biosynthesis, IMP => GDP,GTP (module M00050, complete in this genome):
Step 1: IMP <=> Xanthosine 5'-phosphate. IMP + NAD+ + H2O <=> Xanthosine 5'-phosphate + NADH + H+ (R01130, EC 1.1.1.205). Catalysed by IMP dehydrogenase: YB51_10015.
Step 2: Xanthosine 5'-phosphate <=> GMP. ATP + Xanthosine 5'-phosphate + Ammonia <=> AMP + Diphosphate + GMP (R01230, EC 6.3.5.2). Catalysed by GMP synthase (glutamine-hydrolysing): YB51_4915. Alternatively: ATP + Xanthosine 5'-phosphate + L-Glutamine + H2O <=> AMP + Diphosphate + GMP + L-Glutamate (R01231, EC 6.3.5.2). Catalysed by GMP synthase (glutamine-hydrolysing): YB51_4915.
Step 3: GMP <=> GDP. ATP + GMP <=> ADP + GDP (R00332, EC 2.7.4.8). Catalysed by guanylate kinase: YB51_2055.
Step 4: GDP <=> GTP. ATP + GDP <=> ADP + GTP (R00330, EC 2.7.4.6). Catalysed by nucleoside-diphosphate kinase: YB51_4815.

Pyrimidine ribonucleotide biosynthesis, UMP => UDP/UTP,CDP/CTP (module M00052, complete in this genome):
Step 1: UMP <=> UDP. ATP + UMP <=> ADP + UDP (R00158, EC 2.7.4.22). Catalysed by uridylate kinase: YB51_3270.
Step 2: UDP <=> UTP. ATP + UDP <=> ADP + UTP (R00156, EC 2.7.4.6). Catalysed by nucleoside-diphosphate kinase: YB51_4815.
Step 3: UTP <=> CTP. ATP + UTP + Ammonia <=> ADP + Orthophosphate + CTP (R00571, EC 6.3.4.2). Catalysed by CTP synthase: YB51_1690. Alternatively: ATP + UTP + L-Glutamine + H2O <=> ADP + Orthophosphate + CTP + L-Glutamate (R00573, EC 6.3.4.2). Catalysed by CTP synthase: YB51_1690.
Step 4: CTP <=> CDP. ATP + CDP <=> ADP + CTP (R00570, EC 2.7.4.6). Catalysed by nucleoside-diphosphate kinase: YB51_4815.

Ascorbate degradation, ascorbate => D-xylulose-5P (module M00550, complete in this genome):
Step 1: Ascorbate <=> L-Ascorbate 6-phosphate. Protein N(pi)-phospho-L-histidine + Ascorbate <=> Protein histidine + L-Ascorbate 6-phosphate (R07671, EC 2.7.1.194). Catalysed by ascorbate PTS system EIIA or EIIAB component: YB51_9465; ascorbate PTS system EIIB component: YB51_0910, YB51_9470; ascorbate PTS system EIIC component: YB51_0915, YB51_9475.
Step 2: L-Ascorbate 6-phosphate <=> 3-Dehydro-L-gulonate 6-phosphate. L-Ascorbate 6-phosphate + H2O <=> 3-Dehydro-L-gulonate 6-phosphate (R07677, EC 3.1.1.-). Catalysed by L-ascorbate 6-phosphate lactonase: YB51_9435.
Step 3: 3-Dehydro-L-gulonate 6-phosphate <=> L-Xylulose 5-phosphate. 3-Dehydro-L-gulonate 6-phosphate + H+ <=> L-Xylulose 5-phosphate + CO2 (R07125, EC 4.1.1.85). Catalysed by 3-dehydro-L-gulonate-6-phosphate decarboxylase: YB51_9460.
Step 4: L-Xylulose 5-phosphate <=> L-Ribulose 5-phosphate. L-Ribulose 5-phosphate <=> L-Xylulose 5-phosphate (R03244, EC 5.1.3.22). Catalysed by L-ribulose-5-phosphate 3-epimerase: YB51_9455.
Step 5: L-Ribulose 5-phosphate <=> D-Xylulose 5-phosphate (R05850, EC 5.1.3.4). Catalysed by L-ribulose-5-phosphate 4-epimerase: YB51_9450.

Adenine ribonucleotide biosynthesis, IMP => ADP,ATP (module M00049, complete in this genome):
Step 1: IMP <=> N6-(1,2-Dicarboxyethyl)-AMP. GTP + IMP + L-Aspartate <=> GDP + Orthophosphate + N6-(1,2-Dicarboxyethyl)-AMP (R01135, EC 6.3.4.4). Catalysed by adenylosuccinate synthase: YB51_8920.
Step 2: N6-(1,2-Dicarboxyethyl)-AMP <=> AMP. N6-(1,2-Dicarboxyethyl)-AMP <=> Fumarate + AMP (R01083, EC 4.3.2.2). Catalysed by adenylosuccinate lyase: YB51_0210.
Step 3: AMP <=> ADP. ATP + AMP <=> 2 ADP (R00127, EC 2.7.4.3). Catalysed by adenylate kinase: YB51_0485.
Step 4: ADP <=> ATP. ATP + NDP <=> ADP + Nucleoside triphosphate (R00331, EC 2.7.4.6). Catalysed by nucleoside-diphosphate kinase: YB51_4815.

C1-unit interconversion, prokaryotes (module M00140, complete in this genome):
Step 1: Tetrahydrofolate <=> 5,10-Methylenetetrahydrofolate. 5,10-Methylenetetrahydrofolate + Glycine + H2O <=> Tetrahydrofolate + L-Serine (R00945, EC 2.1.2.1). Catalysed by glycine hydroxymethyltransferase: YB51_4865.
Step 2: 5,10-Methylenetetrahydrofolate <=> 5,10-Methenyltetrahydrofolate. 5,10-Methylenetetrahydrofolate + NADP+ <=> 5,10-Methenyltetrahydrofolate + NADPH (R01220, EC 1.5.1.5). Catalysed by methylenetetrahydrofolate dehydrogenase (NADP+) / methenyltetrahydrofolate cyclohydrolase: YB51_2570.
Step 3: 5,10-Methenyltetrahydrofolate <=> 10-Formyltetrahydrofolate. 5,10-Methenyltetrahydrofolate + H2O <=> 10-Formyltetrahydrofolate + H+ (R01655, EC 3.5.4.9). Catalysed by methylenetetrahydrofolate dehydrogenase (NADP+) / methenyltetrahydrofolate cyclohydrolase: YB51_2570.
Step 4: 10-Formyltetrahydrofolate <=> Tetrahydrofolate. Tetrahydrofolate + Formate + ATP <=> ADP + Orthophosphate + 10-Formyltetrahydrofolate (R00943, EC 6.3.4.3). Catalysed by formate--tetrahydrofolate ligase: YB51_4225.

Coenzyme A biosynthesis, pantothenate => CoA (module M00120, complete in this genome):
Step 1: Pantothenate <=> D-4'-Phosphopantothenate. ATP + Pantothenate <=> ADP + D-4'-Phosphopantothenate (R03018, EC 2.7.1.33). Catalysed by type I pantothenate kinase: YB51_5500.
Step 2: D-4'-Phosphopantothenate <=> (R)-4'-Phosphopantothenoyl-L-cysteine. CTP + D-4'-Phosphopantothenate + L-Cysteine <=> CMP + Diphosphate + (R)-4'-Phosphopantothenoyl-L-cysteine (R04231, EC 6.3.2.5). Catalysed by phosphopantothenate---cysteine ligase (CTP): YB51_4220.
Step 3: (R)-4'-Phosphopantothenoyl-L-cysteine <=> Pantetheine 4'-phosphate. (R)-4'-Phosphopantothenoyl-L-cysteine <=> Pantetheine 4'-phosphate + CO2 (R03269, EC 4.1.1.36). Catalysed by phosphopantothenoylcysteine decarboxylase: YB51_4215.
Step 4: Pantetheine 4'-phosphate <=> Dephospho-CoA. ATP + Pantetheine 4'-phosphate <=> Diphosphate + Dephospho-CoA (R03035, EC 2.7.7.3). Catalysed by pantetheine-phosphate adenylyltransferase: YB51_7505, YB51_8945.
Step 5: Dephospho-CoA <=> CoA. ATP + Dephospho-CoA <=> ADP + CoA (R00130, EC 2.7.1.24). Catalysed by dephospho-CoA kinase: YB51_2920.

Galactose degradation, Leloir pathway, galactose => alpha-D-glucose-1P (module M00632, complete in this genome):
Step 1: D-Galactose <=> alpha-D-Galactose (R10619, EC 5.1.3.3). Catalysed by aldose 1-epimerase: YB51_2360.
Step 2: alpha-D-Galactose <=> alpha-D-Galactose 1-phosphate. ATP + alpha-D-Galactose <=> ADP + alpha-D-Galactose 1-phosphate (R01092, EC 2.7.1.6). Catalysed by galactokinase: YB51_1805.
Step 3: alpha-D-Galactose 1-phosphate + UDP-glucose <=> UDP-alpha-D-galactose + D-Glucose 1-phosphate. UDP-glucose + alpha-D-Galactose 1-phosphate <=> D-Glucose 1-phosphate + UDP-alpha-D-galactose (R00955, EC 2.7.7.12). Catalysed by UDPglucose--hexose-1-phosphate uridylyltransferase: YB51_1810.
Step 4: UDP-alpha-D-galactose <=> UDP-glucose. UDP-glucose <=> UDP-alpha-D-galactose (R00291, EC 5.1.3.2). Catalysed by UDP-glucose 4-epimerase: YB51_6410.

Leucine biosynthesis, 2-oxoisovalerate => 2-oxoisocaproate (module M00432, complete in this genome):
Step 1: 3-Methyl-2-oxobutanoic acid + Acetyl-CoA <=> alpha-Isopropylmalate. alpha-Isopropylmalate + CoA <=> Acetyl-CoA + 3-Methyl-2-oxobutanoic acid + H2O (R01213, EC 2.3.3.13). Catalysed by 2-isopropylmalate synthase: YB51_8840.
Step 2: alpha-Isopropylmalate => (2R,3S)-3-Isopropylmalate. alpha-Isopropylmalate <=> 2-Isopropylmaleate + H2O (R03968, EC 4.2.1.33). Catalysed by 3-isopropylmalate/(R)-2-methylmalate dehydratase large subunit: YB51_8830; 3-isopropylmalate/(R)-2-methylmalate dehydratase small subunit: YB51_8825. Then: (2R,3S)-3-Isopropylmalate <=> 2-Isopropylmaleate + H2O (R04001, EC 4.2.1.33). Catalysed by 3-isopropylmalate/(R)-2-methylmalate dehydratase large subunit: YB51_8830; 3-isopropylmalate/(R)-2-methylmalate dehydratase small subunit: YB51_8825.
